Pathway: Limonene and pinene degradation - Burkholderia sp. MS389
KEGG pathway burm00903
Organism: Burkholderia sp. MS389 (Prokaryotes > Bacteria > Betaproteobacteria > Burkholderia)
The steps and any description are KEGG's general ones. This genome's genes are matched to them by orthology.
Only part of this genome's gene assignments is listed here.
Class: Metabolism > Metabolism of terpenoids and polyketides

## Reactions
Perillyl aldehyde => Perillic acid. Perillyl aldehyde + H2O + NAD+ <=> Perillic acid + NADH + H+ (R06366, EC 1.2.1.3). Catalysed by aldehyde dehydrogenase (NAD+): GJG85_09070, GJG85_12805, GJG85_20205, GJG85_32910.
